Path2Models BMID000000141320: D-Glutamine and D-glutamate metabolism
Organism: Syntrophobotulus glycolicus (strain DSM 8271 / FlGlyR)
6 reactions and 15 genes.
The model assigns no subsystems; reactions are grouped by the KEGG pathway of their KEGG reaction, so a group may be only a fragment of its pathway. Arrows are two-way because the pipeline did not curate directions.

- H(+) + ADP + phosphate + UDP-N-acetylmuramoyl-L-alanyl-D-glutamate(4-) ⇌ UDP-N-acetylmuramoyl-L-alaninate(3-) + ATP + D-glutamate in the intracellular. UDP-N-acetylmuramoyl-L-alanine:D-glutamate ligase(ADP-forming) (EC 6.3.2.9), encoded by Sgly_0646 or MetaCyc_GHJ4_672_MONOMER. KEGG R02783.
- L-glutamate ⇌ D-glutamate in the intracellular. glutamate racemase (EC 5.1.1.3), encoded by Sgly_2578 or MetaCyc_GHJ4_2641_MONOMER. KEGG R00260.
- H(+) + UDP-N-acetylmuramoyl-L-alaninate(3-) + ADP + phosphate ⇌ ATP + L-alanine zwitterion + UDP-N-acetyl-alpha-D-muramate in the intracellular. UDP-N-acetylmuramate:L-alanine ligase (ADP-forming) (EC 6.3.2.8), encoded by Sgly_0451 or MetaCyc_GHJ4_476_MONOMER. KEGG R03193.
- H2O + L-glutamine zwitterion ⇌ NH4(+) + L-glutamate in the intracellular. L-Glutamine amidohydrolase (EC 1.4.1.13, 1.4.7.1, 3.5.1.2, 3.5.1.38, 4.3.3.6, 6.3.5.4, 6.3.5.5), encoded by Sgly_2075 or Sgly_2712 or MetaCyc_GHJ4_458_MONOMER or MetaCyc_GHJ4_703_MONOMER or MetaCyc_GHJ4_1643_MONOMER or MetaCyc_GHJ4_1876_MONOMER. KEGG R00256.
- H2O + NAD(+) + L-glutamate ⇌ H(+) + NADH(2-) + NH4(+) + 2-oxoglutarate in the intracellular. L-glutamate:NAD+ oxidoreductase (deaminating) (EC 1.4.1.2, 1.4.1.3, 1.4.1.4), encoded by Sgly_0435 or Sgly_0461 or Sgly_2701. KEGG R00243.
- H2O + NADP(+) + L-glutamate ⇌ H(+) + NH4(+) + 2-oxoglutarate + NADPH in the intracellular. L-Glutamate:NADP+ oxidoreductase (deaminating) (EC 1.4.1.13, 1.4.1.2, 1.4.1.3, 1.4.1.4), encoded by Sgly_0435 or Sgly_0461 or Sgly_2701. KEGG R00248.

Genes: Sgly_0451, MetaCyc_GHJ4_476_MONOMER, Sgly_0646, MetaCyc_GHJ4_672_MONOMER, Sgly_2578, MetaCyc_GHJ4_2641_MONOMER, Sgly_2075, Sgly_2712, MetaCyc_GHJ4_458_MONOMER, MetaCyc_GHJ4_703_MONOMER, MetaCyc_GHJ4_1643_MONOMER, MetaCyc_GHJ4_1876_MONOMER, Sgly_0435, Sgly_0461, Sgly_2701